SR_RA_Cellulose (itsamit/BovineGut): Reactions with no subsystem (part 4 of 5)
Organism: an organism or community that the file does not name
743 reactions and 446 genes.

476. 3-methylbutanoyl-ACP:malonyl-[acyl-carrier-protein] C-acyltransferase (decarboxylating) (rxn05384_c0ra), EC 2.3.1.0
   isovaleryl-ACP + Malonyl-acyl-carrierprotein- → 5-methyl-3-oxo-hexanoyl-ACP + CO2 + ACP  (c0ra)
   Genes: (fig|6666666.1104744.peg.3400 or fig|6666666.1104744.peg.2093) and (fig|6666666.1104744.peg.3394)

477. 5-methyl-3-oxo-hexanoyl-ACP:NADP+ oxidoreductase (rxn05385_c0ra), EC 1.1.1.0
   H+ + 5-methyl-3-oxo-hexanoyl-ACP + NADPH → 5-methyl-3-hydroxy-hexanoyl-ACP + NADP  (c0ra)
   Genes: unknown gene

478. 5-methyl-3-hydroxy-hexanoyl-ACP hydro-lyase (rxn05386_c0ra), EC 4.2.1.0
   5-methyl-3-hydroxy-hexanoyl-ACP → H2O + 5-methyl-trans-hex-2-enoyl-ACP  (c0ra)
   Genes: unknown gene

479. 5-methyl-trans-hex-2-enoyl-ACP:NADP+ oxidoreductase (A-specific) (rxn05387_c0ra), EC 1.3.1.0
   5-methyl-trans-hex-2-enoyl-ACP + NADPH + H+ → NADP + 5-methyl-hexanoyl-ACP  (c0ra)
   Genes: unknown gene

480. 5-methyl-hexanoyl-ACP:malonyl-[acyl-carrier-protein] C-acyltransferase (decarboxylating) (rxn05388_c0ra), EC 2.3.1.0
   5-methyl-hexanoyl-ACP + Malonyl-acyl-carrierprotein- → 7-methyl-3-oxo-octanoyl-ACP + CO2 + ACP  (c0ra)
   Genes: (fig|6666666.1104744.peg.3400 or fig|6666666.1104744.peg.2093) and (fig|6666666.1104744.peg.3394)

481. 7-methyl-3-oxo-octanoyl-ACP:NADP+ oxidoreductase (rxn05389_c0ra), EC 1.1.1.0
   H+ + 7-methyl-3-oxo-octanoyl-ACP + NADPH → 7-methyl-3-hydroxy-octanoyl-ACP + NADP  (c0ra)
   Genes: unknown gene

482. 7-methyl-3-hydroxy-octanoyl-ACP hydro-lyase (rxn05390_c0ra), EC 4.2.1.0
   7-methyl-3-hydroxy-octanoyl-ACP → 7-methyl-trans-oct-2-enoyl-ACP + H2O  (c0ra)
   Genes: unknown gene

483. 7-methyl-trans-oct-2-enoyl-ACP:NADP+ oxidoreductase (A-specific) (rxn05391_c0ra), EC 1.3.1.0
   NADPH + H+ + 7-methyl-trans-oct-2-enoyl-ACP → NADP + 7-methyl-octanoyl-ACP  (c0ra)
   Genes: unknown gene

484. 7-methyl-octanoyl-ACP:malonyl-[acyl-carrier-protein] C-acyltransferase (decarboxylating) (rxn05392_c0ra), EC 2.3.1.0
   Malonyl-acyl-carrierprotein- + 7-methyl-octanoyl-ACP → 9-methyl-3-oxo-decanoyl-ACP + CO2 + ACP  (c0ra)
   Genes: (fig|6666666.1104744.peg.2093 or fig|6666666.1104744.peg.3400) and (fig|6666666.1104744.peg.3394)

485. 9-methyl-3-oxo-decanoyl-ACP:NADP+ oxidoreductase (rxn05393_c0ra), EC 1.1.1.0
   9-methyl-3-oxo-decanoyl-ACP + H+ + NADPH → 9-methyl-3-hydroxy-decanoyl-ACP + NADP  (c0ra)
   Genes: unknown gene

486. 9-methyl-3-hydroxy-decanoyl-ACP hydro-lyase (rxn05394_c0ra), EC 4.2.1.0
   9-methyl-3-hydroxy-decanoyl-ACP → H2O + 9-methyl-trans-dec-2-enoyl-ACP  (c0ra)
   Genes: unknown gene

487. 9-methyl-trans-dec-2-enoyl-ACP:NAD+ oxidoreductase (A-specific) (rxn05441_c0ra), EC 1.3.1.0
   9-methyl-trans-dec-2-enoyl-ACP + NADH + H+ → 9-methyl-decanoyl-ACP + NAD  (c0ra)
   Genes: unknown gene

488. 9-methyl-decanoyl-ACP:malonyl-[acyl-carrier-protein] C-acyltransferase (decarboxylating) (rxn05396_c0ra), EC 2.3.1.0
   9-methyl-decanoyl-ACP + Malonyl-acyl-carrierprotein- → 11-methyl-3-oxo-dodecanoyl-ACP + CO2 + ACP  (c0ra)
   Genes: (fig|6666666.1104744.peg.2093 or fig|6666666.1104744.peg.3400) and (fig|6666666.1104744.peg.3394)

489. 11-methyl-3-oxo-dodecanoyl-ACP:NADP+ oxidoreductase (rxn05397_c0ra), EC 1.1.1.0
   NADPH + 11-methyl-3-oxo-dodecanoyl-ACP + H+ → 11-methyl-3-hydroxy-dodecanoyl-ACP + NADP  (c0ra)
   Genes: unknown gene

490. 11-methyl-3-hydroxy-dodecanoyl-ACP hydro-lyase (rxn05398_c0ra), EC 4.2.1.0
   11-methyl-3-hydroxy-dodecanoyl-ACP → H2O + 11-methyl-trans-dodec-2-enoyl-ACP  (c0ra)
   Genes: unknown gene

491. 11-methyl-trans-dodec-2-enoyl-ACP:NAD+ oxidoreductase (A-specific) (rxn05442_c0ra), EC 1.3.1.0
   11-methyl-trans-dodec-2-enoyl-ACP + H+ + NADH → NAD + 11-methyl-dodecanoyl-ACP  (c0ra)
   Genes: unknown gene

492. 11-methyl-dodecanoyl-ACP:malonyl-[acyl-carrier-protein] C-acyltransferase (decarboxylating) (rxn05400_c0ra), EC 2.3.1.0
   11-methyl-dodecanoyl-ACP + Malonyl-acyl-carrierprotein- → 13-methyl-3-oxo-tetra-decanoyl-ACP + CO2 + ACP  (c0ra)
   Genes: (fig|6666666.1104744.peg.3394) and (fig|6666666.1104744.peg.2093 or fig|6666666.1104744.peg.3400)

493. 13-methyl-3-oxo-tetra-decanoyl-ACP:NADP+ oxidoreductase (rxn05401_c0ra), EC 1.1.1.0
   NADPH + 13-methyl-3-oxo-tetra-decanoyl-ACP + H+ → 13-methyl-3-hydroxy-tetra-decanoyl-ACP + NADP  (c0ra)
   Genes: unknown gene

494. 13-methyl-3-hydroxy-tetra-decanoyl-ACP hydro-lyase (rxn05402_c0ra), EC 4.2.1.0
   13-methyl-3-hydroxy-tetra-decanoyl-ACP → H2O + 13-methyl-trans-tetra-dec-2-enoyl-ACP  (c0ra)
   Genes: unknown gene

495. 13-methyl-trans-tetra-dec-2-enoyl-ACP:NAD+ oxidoreductase (A-specific) (rxn05443_c0ra), EC 1.3.1.0
   13-methyl-trans-tetra-dec-2-enoyl-ACP + NADH + H+ → 13-methyl-tetra-decanoyl-ACP + NAD  (c0ra)
   Genes: unknown gene

496. 13-methyl-tetra-decanoyl-ACP:malonyl-[acyl-carrier-protein] C-acyltransferase (decarboxylating) (rxn05404_c0ra), EC 2.3.1.0
   13-methyl-tetra-decanoyl-ACP + Malonyl-acyl-carrierprotein- → 15-methyl-3-oxo-hexa-decanoyl-ACP + CO2 + ACP  (c0ra)
   Genes: (fig|6666666.1104744.peg.3394) and (fig|6666666.1104744.peg.3400 or fig|6666666.1104744.peg.2093)

497. 15-methyl-3-oxo-hexa-decanoyl-ACP:NADP+ oxidoreductase (rxn05405_c0ra), EC 1.1.1.0
   H+ + 15-methyl-3-oxo-hexa-decanoyl-ACP + NADPH → 15-methyl-3-hydroxy-hexa-decanoyl-ACP + NADP  (c0ra)
   Genes: unknown gene

498. 15-methyl-3-hydroxy-hexa-decanoyl-ACP hydro-lyase (rxn05406_c0ra), EC 4.2.1.0
   15-methyl-3-hydroxy-hexa-decanoyl-ACP → 15-methyl-trans-hexa-dec-2-enoyl-ACP + H2O  (c0ra)
   Genes: unknown gene

499. 15-methyl-trans-hexa-dec-2-enoyl-ACP:NADP+ oxidoreductase (A-specific) (rxn05407_c0ra), EC 1.3.1.0
   15-methyl-trans-hexa-dec-2-enoyl-ACP + H+ + NADPH → 15-methyl-hexa-decanoyl-ACP + NADP  (c0ra)
   Genes: unknown gene

500. 4-methyl-3-oxo-hexanoyl-ACP:NADP+ oxidoreductase (rxn05360_c0ra), EC 1.1.1.0
   4-methyl-3-oxo-hexanoyl-ACP + H+ + NADPH → 4-methyl-3-hydroxy-hexanoyl-ACP + NADP  (c0ra)
   Genes: unknown gene

501. 4-methyl-3-hydroxy-hexanoyl-ACP hydro-lyase (rxn05361_c0ra), EC 4.2.1.0
   4-methyl-3-hydroxy-hexanoyl-ACP → 4-methyl-trans-hex-2-enoyl-ACP + H2O  (c0ra)
   Genes: unknown gene

502. 4-methyl-trans-hex-2-enoyl-ACP:NADP+ oxidoreductase (A-specific) (rxn05362_c0ra), EC 1.3.1.0
   4-methyl-trans-hex-2-enoyl-ACP + H+ + NADPH → 4-methyl-hexanoyl-ACP + NADP  (c0ra)
   Genes: unknown gene

503. 4-methyl-hexanoyl-ACP:malonyl-[acyl-carrier-protein] C-acyltransferase (decarboxylating) (rxn05363_c0ra), EC 2.3.1.0
   4-methyl-hexanoyl-ACP + Malonyl-acyl-carrierprotein- → 6-methyl-3-oxo-octanoyl-ACP + CO2 + ACP  (c0ra)
   Genes: (fig|6666666.1104744.peg.3394) and (fig|6666666.1104744.peg.3400 or fig|6666666.1104744.peg.2093)

504. 6-methyl-3-oxo-octanoyl-ACP:NADP+ oxidoreductase (rxn05364_c0ra), EC 1.1.1.0
   H+ + 6-methyl-3-oxo-octanoyl-ACP + NADPH → 6-methyl-3-hydroxy-octanoyl-ACP + NADP  (c0ra)
   Genes: unknown gene

505. 6-methyl-3-hydroxy-octanoyl-ACP hydro-lyase (rxn05365_c0ra), EC 4.2.1.0
   6-methyl-3-hydroxy-octanoyl-ACP → 6-methyl-trans-oct-2-enoyl-ACP + H2O  (c0ra)
   Genes: unknown gene

506. 6-methyl-trans-oct-2-enoyl-ACP:NAD+ oxidoreductase (A-specific) (rxn05434_c0ra), EC 1.3.1.0
   6-methyl-trans-oct-2-enoyl-ACP + NADH + H+ → NAD + 6-methyl-octanoyl-ACP  (c0ra)
   Genes: unknown gene

507. 6-methyl-octanoyl-ACP:malonyl-[acyl-carrier-protein] C-acyltransferase (decarboxylating) (rxn05367_c0ra), EC 2.3.1.0
   6-methyl-octanoyl-ACP + Malonyl-acyl-carrierprotein- → 8-methyl-3-oxo-decanoyl-ACP + CO2 + ACP  (c0ra)
   Genes: (fig|6666666.1104744.peg.3394) and (fig|6666666.1104744.peg.2093 or fig|6666666.1104744.peg.3400)

508. 8-methyl-3-oxo-decanoyl-ACP:NADP+ oxidoreductase (rxn05368_c0ra), EC 1.1.1.0
   NADPH + 8-methyl-3-oxo-decanoyl-ACP + H+ → 8-methyl-3-hydroxy-decanoyl-ACP + NADP  (c0ra)
   Genes: unknown gene

509. 8-methyl-3-hydroxy-decanoyl-ACP hydro-lyase (rxn05369_c0ra), EC 4.2.1.0
   8-methyl-3-hydroxy-decanoyl-ACP → 8-methyl-trans-dec-2-enoyl-ACP + H2O  (c0ra)
   Genes: unknown gene

510. 8-methyl-trans-dec-2-enoyl-ACP:NAD+ oxidoreductase (A-specific) (rxn05435_c0ra), EC 1.3.1.0
   H+ + 8-methyl-trans-dec-2-enoyl-ACP + NADH → NAD + 8-methyl-decanoyl-ACP  (c0ra)
   Genes: unknown gene

511. 8-methyl-decanoyl-ACP:malonyl-[acyl-carrier-protein] C-acyltransferase (decarboxylating) (rxn05371_c0ra), EC 2.3.1.0
   8-methyl-decanoyl-ACP + Malonyl-acyl-carrierprotein- → 10-methyl-3-oxo-dodecanoyl-ACP + CO2 + ACP  (c0ra)
   Genes: (fig|6666666.1104744.peg.2093 or fig|6666666.1104744.peg.3400) and (fig|6666666.1104744.peg.3394)

512. 10-methyl-3-oxo-dodecanoyl-ACP:NADP+ oxidoreductase (rxn05372_c0ra), EC 1.1.1.0
   10-methyl-3-oxo-dodecanoyl-ACP + NADPH + H+ → NADP + 10-methyl-3-hydroxy-dodecanoyl-ACP  (c0ra)
   Genes: unknown gene

513. 10-methyl-3-hydroxy-dodecanoyl-ACP hydro-lyase (rxn05373_c0ra), EC 4.2.1.0
   10-methyl-3-hydroxy-dodecanoyl-ACP → 10-methyl-trans-dodec-2-enoyl-ACP + H2O  (c0ra)
   Genes: unknown gene

514. 10-methyl-trans-dodec-2-enoyl-ACP:NADP+ oxidoreductase (A-specific) (rxn05374_c0ra), EC 1.3.1.0
   10-methyl-trans-dodec-2-enoyl-ACP + NADPH + H+ → 10-methyl-dodecanoyl-ACP + NADP  (c0ra)
   Genes: unknown gene

515. 10-methyl-dodecanoyl-ACP:malonyl-[acyl-carrier-protein] C-acyltransferase (decarboxylating) (rxn05375_c0ra), EC 2.3.1.0
   10-methyl-dodecanoyl-ACP + Malonyl-acyl-carrierprotein- → 12-methyl-3-oxo-tetra-decanoyl-ACP + CO2 + ACP  (c0ra)
   Genes: (fig|6666666.1104744.peg.3394) and (fig|6666666.1104744.peg.2093 or fig|6666666.1104744.peg.3400)

516. 12-methyl-3-oxo-tetra-decanoyl-ACP:NADP+ oxidoreductase (rxn05376_c0ra), EC 1.1.1.0
   12-methyl-3-oxo-tetra-decanoyl-ACP + NADPH + H+ → NADP + 12-methyl-3-hydroxy-tetra-decanoyl-ACP  (c0ra)
   Genes: unknown gene

517. 12-methyl-3-hydroxy-tetra-decanoyl-ACP hydro-lyase (rxn05377_c0ra), EC 4.2.1.0
   12-methyl-3-hydroxy-tetra-decanoyl-ACP → 12-methyl-trans-tetra-dec-2-enoyl-ACP + H2O  (c0ra)
   Genes: unknown gene

518. 12-methyl-trans-tetra-dec-2-enoyl-ACP:NAD+ oxidoreductase (A-specific) (rxn05437_c0ra), EC 1.3.1.0
   H+ + NADH + 12-methyl-trans-tetra-dec-2-enoyl-ACP → NAD + 12-methyl-tetra-decanoyl-ACP  (c0ra)
   Genes: unknown gene

519. 12-methyl-tetra-decanoyl-ACP:malonyl-[acyl-carrier-protein] C-acyltransferase (decarboxylating) (rxn05379_c0ra), EC 2.3.1.0
   Malonyl-acyl-carrierprotein- + 12-methyl-tetra-decanoyl-ACP → 14-methyl-3-oxo-hexa-decanoyl-ACP + CO2 + ACP  (c0ra)
   Genes: (fig|6666666.1104744.peg.2093 or fig|6666666.1104744.peg.3400) and (fig|6666666.1104744.peg.3394)

520. 14-methyl-3-oxo-hexa-decanoyl-ACP:NADP+ oxidoreductase (rxn05380_c0ra), EC 1.1.1.0
   H+ + 14-methyl-3-oxo-hexa-decanoyl-ACP + NADPH → 14-methyl-3-hydroxy-hexa-decanoyl-ACP + NADP  (c0ra)
   Genes: unknown gene

521. 14-methyl-3-hydroxy-hexa-decanoyl-ACP hydro-lyase (rxn05381_c0ra), EC 4.2.1.0
   14-methyl-3-hydroxy-hexa-decanoyl-ACP → H2O + 14-methyl-trans-hexa-dec-2-enoyl-ACP  (c0ra)
   Genes: unknown gene

522. 14-methyl-trans-hexa-dec-2-enoyl-ACP:NADP+ oxidoreductase (A-specific) (rxn05382_c0ra), EC 1.3.1.0
   14-methyl-trans-hexa-dec-2-enoyl-ACP + H+ + NADPH → 14-methyl-hexa-decanoyl-ACP + NADP  (c0ra)
   Genes: unknown gene

523. citrate hydroxymutase (rxn00973_c0ra), EC 4.2.1.3
   Citrate ⇌ Isocitrate  (c0ra)
   Genes: unknown genes and (fig|6666666.1104744.peg.3364) and unknown gene

524. DNA replication (rxn13783_c0ra)
   → DNA replication  (c0ra)
   Genes: (fig|6666666.1104744.peg.3) and (fig|6666666.1104744.peg.3029) and unknown gene and (fig|6666666.1104744.peg.1965 or fig|6666666.1104744.peg.1223) and unknown genes and (fig|6666666.1104744.peg.9) and (fig|6666666.1104744.peg.1733 or fig|6666666.1104744.peg.1048) and (fig|6666666.1104744.peg.12) and (fig|6666666.1104744.peg.3030) and (fig|6666666.1104744.peg.3317 or fig|6666666.1104744.peg.3550) and (fig|6666666.1104744.peg.3328) and unknown gene and (fig|6666666.1104744.peg.1387) and unknown gene and (fig|6666666.1104744.peg.290) and (fig|6666666.1104744.peg.1321 or fig|6666666.1104744.peg.1788) and unknown gene and (fig|6666666.1104744.peg.2436 or fig|6666666.1104744.peg.2694 or fig|6666666.1104744.peg.4233) and (fig|6666666.1104744.peg.1) and (fig|6666666.1104744.peg.3340) and (fig|6666666.1104744.peg.3963 or fig|6666666.1104744.peg.2671) and unknown gene

525. ATP:guanidinoethyyl-methyl-phosphate phosphotransferase (rxn03046_c0ra), EC 2.7.3.7
   Guanidinoethyl methyl phosphate + ATP ⇌ N'-Phosphoguanidinoethyl methyl phosphate + ADP + H+  (c0ra)
   Genes: fig|6666666.1104744.peg.4203 or fig|6666666.1104744.peg.2467

526. Lysophospholipase L1 (2-acylglycerophosphoethanolamine, n-C16:1) (periplasm) (rxn08807_c0ra), EC 3.1.1.5
   1-Acyl-sn-glycero-3-phosphoethanolamine hexadec-9-enoyl + H2O ⇌ Glycerophosphoethanolamine + hexadecenoate + H+  (c0ra)
   Genes: fig|6666666.1104744.peg.3164

527. Lysophospholipase L2 (2-acylglycerophosphoethanolamine, n-C12:0) (rxn08838_c0ra), EC 3.1.1.5
   2-Acyl-sn-glycero-3-phosphoethanolamine dodecanoyl + H2O ⇌ H+ + Glycerophosphoethanolamine + ddca  (c0ra)
   Genes: fig|6666666.1104744.peg.3164

528. Lysophospholipase L1 (2-acylglycerophosphoethanolamine, n-C18:1) (periplasm) (rxn08809_c0ra), EC 3.1.1.5
   L-2-Lysophosphatidylethanolamine + H2O ⇌ H+ + Glycerophosphoethanolamine + octadecenoate  (c0ra)
   Genes: fig|6666666.1104744.peg.3164

529. Lysophospholipase L2 (2-acylglycerophosphoethanolamine, n-C16:0) (rxn08841_c0ra), EC 3.1.1.5
   2-Acyl-sn-glycero-3-phosphoethanolamine (n-C16:0) + H2O ⇌ Palmitate + H+ + Glycerophosphoethanolamine  (c0ra)
   Genes: fig|6666666.1104744.peg.3164

530. Lysophospholipase L1 (2-acylglycerophosphotidate, n-C16:0) (periplasm) (rxn08799_c0ra), EC 3.1.1.5
   1-hexadecanoyl-sn-glycerol 3-phosphate + H2O ⇌ 2 H+ + Glycerol-3-phosphate + Palmitate  (c0ra)
   Genes: fig|6666666.1104744.peg.3164

531. Lysophospholipase L2 (2-acylglycerophosphotidate, n-C12:0) (rxn08817_c0ra), EC 3.1.1.5
   2-dodecanoyl-sn-glycerol 3-phosphate + H2O ⇌ ddca + 2 H+ + Glycerol-3-phosphate  (c0ra)
   Genes: fig|6666666.1104744.peg.3164

532. Lysophospholipase L1 (2-acylglycerophosphotidate, n-C12:0) (periplasm) (rxn08796_c0ra), EC 3.1.1.5
   1-dodecanoyl-sn-glycerol 3-phosphate + H2O ⇌ H+ + Glycerol-3-phosphate + ddca  (c0ra)
   Genes: fig|6666666.1104744.peg.3164

533. Lysophospholipase L2 (2-acylglycerophosphotidate, n-C18:1) (rxn08823_c0ra), EC 3.1.1.5
   2-octadec-11-enoyl-sn-glycerol 3-phosphate + H2O ⇌ octadecenoate + 2 H+ + Glycerol-3-phosphate  (c0ra)
   Genes: fig|6666666.1104744.peg.3164

534. Lysophospholipase L1 (2-acylglycerophosphotidate, n-C18:1) (periplasm) (rxn08802_c0ra), EC 3.1.1.5
   1-octadec-11-enoyl-sn-glycerol 3-phosphate + H2O ⇌ 2 H+ + Glycerol-3-phosphate + octadecenoate  (c0ra)
   Genes: fig|6666666.1104744.peg.3164

535. Phosphatidylglycerol synthase (n-C16:0) (rxn09111_c0ra), EC 2.7.8.5
   CDP-1,2-dihexadecanoylglycerol + Glycerol-3-phosphate ⇌ Phosphatidylglycerophosphate dihexadecanoyl + CMP  (c0ra)
   Genes: fig|6666666.1104744.peg.2383

536. Phosphatidylglycerol synthase (n-C18:1) (rxn09114_c0ra), EC 2.7.8.5
   CDP-1,2-dioctadec-11-enoylglycerol + Glycerol-3-phosphate ⇌ Phosphatidylglycerophosphate dioctadec-11-enoyl + CMP  (c0ra)
   Genes: fig|6666666.1104744.peg.2383

537. Lysophospholipase L2 (2-acylglycerophosphotidate, n-C18:0) (rxn08822_c0ra), EC 3.1.1.5
   2-octadecanoyl-sn-glycerol 3-phosphate + H2O ⇌ ocdca + 2 H+ + Glycerol-3-phosphate  (c0ra)
   Genes: fig|6666666.1104744.peg.3164

538. sn-glycerol 3-phosphate:ubiquinone oxidoreductase (rxn14017_c0ra), EC 1.1.5.3
   Q + Glycerol-3-phosphate ⇌ QH2 + Glycerone-phosphate  (c0ra)
   Genes: fig|6666666.1104744.peg.4062

539. sn-glycerol 3-phosphate:quinone oxidoreductase (rxn14229_c0ra), EC 1.1.5.3
   Chinone + Glycerol-3-phosphate ⇌ Quinol + Glycerone-phosphate  (c0ra)
   Genes: fig|6666666.1104744.peg.4062

540. Glycerone phosphate phosphohydrolase (alkaline optimum) (rxn00743_c0ra), EC 3.1.3.1, 3.1.3.2
   H2O + Glycerone-phosphate → Glycerone + Phosphate  (c0ra)
   Genes: fig|6666666.1104744.peg.968

541. Lysophospholipase L1 (2-acylglycerophosphotidate, n-C18:0) (periplasm) (rxn08801_c0ra), EC 3.1.1.5
   H2O + 1-octadecanoyl-sn-glycerol 3-phosphate ⇌ H+ + Glycerol-3-phosphate + ocdca  (c0ra)
   Genes: fig|6666666.1104744.peg.3164

542. Lysophospholipase L2 (2-acylglycerophosphotidate, n-C16:1) (rxn08821_c0ra), EC 3.1.1.5
   2-hexadec-9-enoyl-sn-glycerol 3-phosphate + H2O ⇌ 2 H+ + Glycerol-3-phosphate + hexadecenoate  (c0ra)
   Genes: fig|6666666.1104744.peg.3164

543. Lysophospholipase L2 (2-acylglycerophosphotidate, n-C16:0) (rxn08820_c0ra), EC 3.1.1.5
   2-hexadecanoyl-sn-glycerol 3-phosphate + H2O ⇌ 2 H+ + Glycerol-3-phosphate + Palmitate  (c0ra)
   Genes: fig|6666666.1104744.peg.3164

544. Phosphatidylglycerol synthase (n-C14:1) (rxn09110_c0ra), EC 2.7.8.5
   Glycerol-3-phosphate + CDP-1,2-ditetradec-7-enoylglycerol ⇌ Phosphatidylglycerophosphate ditetradec-7-enoyl + CMP  (c0ra)
   Genes: fig|6666666.1104744.peg.2383

545. Lysophospholipase L2 (2-acylglycerophosphotidate, n-C14:0) (rxn08818_c0ra), EC 3.1.1.5
   2-tetradecanoyl-sn-glycerol 3-phosphate + H2O ⇌ 2 H+ + Glycerol-3-phosphate + Myristic acid  (c0ra)
   Genes: fig|6666666.1104744.peg.3164

546. Lysophospholipase L1 (2-acylglycerophosphotidate, n-C16:1) (periplasm) (rxn08800_c0ra), EC 3.1.1.5
   H2O + 1-hexadec-9-enoyl-sn-glycerol 3-phosphate ⇌ 2 H+ + Glycerol-3-phosphate + hexadecenoate  (c0ra)
   Genes: fig|6666666.1104744.peg.3164

547. Lysophospholipase L1 (2-acylglycerophosphotidate, n-C14:0) (periplasm) (rxn08797_c0ra), EC 3.1.1.5
   H2O + 1-tetradecanoyl-sn-glycerol 3-phosphate ⇌ H+ + Glycerol-3-phosphate + Myristic acid  (c0ra)
   Genes: fig|6666666.1104744.peg.3164

548. Phosphatidylglycerol synthase (n-C12:0) (rxn09108_c0ra), EC 2.7.8.5
   Glycerol-3-phosphate + CDP-1,2-didodecanoylglycerol ⇌ Phosphatidylglycerophosphate didodecanoyl + CMP  (c0ra)
   Genes: fig|6666666.1104744.peg.2383

549. Phosphatidylglycerol synthase (n-C16:1) (rxn09112_c0ra), EC 2.7.8.5
   Glycerol-3-phosphate + CDP-1,2-dihexadec-9-enoylglycerol ⇌ Phosphatidylglycerophosphate dihexadec-9-enoyl + CMP  (c0ra)
   Genes: fig|6666666.1104744.peg.2383

550. Lysophospholipase L2 (2-acylglycerophosphoethanolamine, n-C14:0) (rxn08839_c0ra), EC 3.1.1.5
   2-Acyl-sn-glycero-3-phosphoethanolamine tetradecanoyl + H2O ⇌ Myristic acid + H+ + Glycerophosphoethanolamine  (c0ra)
   Genes: fig|6666666.1104744.peg.3164

551. Lysophospholipase L2 (2-acylglycerophosphoethanolamine, n-C18:1) (rxn08844_c0ra), EC 3.1.1.5
   2-Acyl-sn-glycero-3-phosphoethanolamine octadec-11-enoyl + H2O ⇌ H+ + Glycerophosphoethanolamine + octadecenoate  (c0ra)
   Genes: fig|6666666.1104744.peg.3164

552. Lysophospholipase L2 (2-acylglycerophosphoethanolamine, n-C18:0) (rxn08843_c0ra), EC 3.1.1.5
   2-Acyl-sn-glycero-3-phosphoethanolamine (n-C18:0) + H2O ⇌ H+ + Glycerophosphoethanolamine + ocdca  (c0ra)
   Genes: fig|6666666.1104744.peg.3164

553. Lysophospholipase L1 (2-acylglycerophosphoethanolamine, n-C14:0) (periplasm) (rxn08804_c0ra), EC 3.1.1.5
   1-Acyl-sn-glycero-3-phosphoethanolamine tetradecanoyl + H2O ⇌ H+ + Glycerophosphoethanolamine + Myristic acid  (c0ra)
   Genes: fig|6666666.1104744.peg.3164

554. Lysophospholipase L1 (2-acylglycerophosphoethanolamine, n-C12:0) (periplasm) (rxn08803_c0ra), EC 3.1.1.5
   1-Acyl-sn-glycero-3-phosphoethanolamine dodecanoyl + H2O ⇌ H+ + Glycerophosphoethanolamine + ddca  (c0ra)
   Genes: fig|6666666.1104744.peg.3164

555. Lysophospholipase L1 (2-acylglycerophosphoethanolamine, n-C16:0) (periplasm) (rxn08806_c0ra), EC 3.1.1.5
   1-Acyl-sn-glycero-3-phosphoethanolamine hexadecanoyl + H2O ⇌ H+ + Palmitate + Glycerophosphoethanolamine  (c0ra)
   Genes: fig|6666666.1104744.peg.3164

556. Lysophospholipase L1 (2-acylglycerophosphoglycerol, n-C16:0) (periplasm) (rxn08813_c0ra), EC 3.1.1.5
   1-Acyl-sn-glycero-3-phosphoglycerol hexadecanoyl + H2O ⇌ H+ + Palmitate + Glycerophosphoglycerol  (c0ra)
   Genes: fig|6666666.1104744.peg.3164

557. Lysophospholipase L2 (2-acylglycerophosphoglycerol, n-C16:0) (rxn08848_c0ra), EC 3.1.1.5
   2-Acyl-sn-glycero-3-phosphoglycerol hexadecanoyl + H2O ⇌ H+ + Palmitate + Glycerophosphoglycerol  (c0ra)
   Genes: fig|6666666.1104744.peg.3164

558. Lysophospholipase L1 (2-acylglycerophosphoglycerol, n-C16:1) (periplasm) (rxn08814_c0ra), EC 3.1.1.5
   1-Acyl-sn-glycero-3-phosphoglycerol hexadec-9-enoyl + H2O ⇌ Glycerophosphoglycerol + H+ + hexadecenoate  (c0ra)
   Genes: fig|6666666.1104744.peg.3164

559. Lysophospholipase L2 (2-acylglycerophosphoglycerol, n-C12:0) (rxn08845_c0ra), EC 3.1.1.5
   2-Acyl-sn-glycero-3-phosphoglycerol dodecanoyl + H2O ⇌ H+ + ddca + Glycerophosphoglycerol  (c0ra)
   Genes: fig|6666666.1104744.peg.3164

560. Lysophospholipase L1 (2-acylglycerophosphoglycerol, n-C12:0) (periplasm) (rxn08810_c0ra), EC 3.1.1.5
   1-Acyl-sn-glycero-3-phosphoglycerol dodecanoyl + H2O ⇌ H+ + ddca + Glycerophosphoglycerol  (c0ra)
   Genes: fig|6666666.1104744.peg.3164

561. Lysophospholipase L1 (2-acylglycerophosphoglycerol, n-C18:0) (periplasm) (rxn08815_c0ra), EC 3.1.1.5
   1-Acyl-sn-glycero-3-phosphoglycerol octadecanoyl + H2O ⇌ H+ + ocdca + Glycerophosphoglycerol  (c0ra)
   Genes: fig|6666666.1104744.peg.3164

562. Lysophospholipase L2 (2-acylglycerophosphoglycerol, n-C18:0) (rxn08850_c0ra), EC 3.1.1.5
   2-Acyl-sn-glycero-3-phosphoglycerol octadecanoyl + H2O ⇌ H+ + ocdca + Glycerophosphoglycerol  (c0ra)
   Genes: fig|6666666.1104744.peg.3164

563. Lysophospholipase L1 (2-acylglycerophosphoglycerol, n-C14:1) (periplasm) (rxn08812_c0ra), EC 3.1.1.5
   1-Acyl-sn-glycero-3-phosphoglycerol tetradec-7-enoyl + H2O ⇌ H+ + Glycerophosphoglycerol + tetradecenoate  (c0ra)
   Genes: fig|6666666.1104744.peg.3164

564. Lysophospholipase L2 (2-acylglycerophosphoglycerol, n-C14:0) (rxn08846_c0ra), EC 3.1.1.5
   2-Acyl-sn-glycero-3-phosphoglycerol tetradecanoyl + H2O ⇌ H+ + Glycerophosphoglycerol + Myristic acid  (c0ra)
   Genes: fig|6666666.1104744.peg.3164

565. Lysophospholipase L2 (2-acylglycerophosphoglycerol, n-C18:1) (rxn08851_c0ra), EC 3.1.1.5
   2-Acyl-sn-glycero-3-phosphoglycerol octadec-11-enoyl + H2O ⇌ H+ + Glycerophosphoglycerol + octadecenoate  (c0ra)
   Genes: fig|6666666.1104744.peg.3164

566. Lysophospholipase L1 (2-acylglycerophosphoglycerol, n-C14:0) (periplasm) (rxn08811_c0ra), EC 3.1.1.5
   1-Acyl-sn-glycero-3-phosphoglycerol tetradecanoyl + H2O ⇌ H+ + Glycerophosphoglycerol + Myristic acid  (c0ra)
   Genes: fig|6666666.1104744.peg.3164

567. Lysophospholipase L1 (2-acylglycerophosphoglycerol, n-C18:1) (periplasm) (rxn08816_c0ra), EC 3.1.1.5
   1-Acyl-sn-glycero-3-phosphoglycerol octadec-11-enoyl + H2O ⇌ H+ + Glycerophosphoglycerol + octadecenoate  (c0ra)
   Genes: fig|6666666.1104744.peg.3164

568. Lysophospholipase L2 (2-acylglycerophosphoglycerol, n-C16:1) (rxn08849_c0ra), EC 3.1.1.5
   2-Acyl-sn-glycero-3-phosphoglycerol hexadec-9-enoyl + H2O ⇌ H+ + Glycerophosphoglycerol + hexadecenoate  (c0ra)
   Genes: fig|6666666.1104744.peg.3164

569. fatty-acid--CoA ligase (hexadecenoate), peroxisomal (rxn09450_c0ra)
   ATP + CoA + hexadecenoate → Hexadecenoyl-CoA + PPi + AMP  (c0ra)
   Genes: fig|6666666.1104744.peg.3146 or fig|6666666.1104744.peg.945 or fig|6666666.1104744.peg.1131 or fig|6666666.1104744.peg.1270

570. Lysophospholipase L2 (2-acylglycerophosphoethanolamine, n-C16:1) (rxn08842_c0ra), EC 3.1.1.5
   2-Acyl-sn-glycero-3-phosphoethanolamine hexadec-9-enoyl + H2O ⇌ H+ + Glycerophosphoethanolamine + hexadecenoate  (c0ra)
   Genes: fig|6666666.1104744.peg.3164

571. Lysophospholipase L1 (2-acylglycerophosphoethanolamine, n-C14:1) (periplasm) (rxn08805_c0ra), EC 3.1.1.5
   1-Acyl-sn-glycero-3-phosphoethanolamine tetradec-7-enoyl + H2O ⇌ H+ + Glycerophosphoethanolamine + tetradecenoate  (c0ra)
   Genes: fig|6666666.1104744.peg.3164

572. fatty-acid--CoA ligase (octadecenoate) (rxn09448_c0ra)
   ATP + CoA + octadecenoate → Octadecenoyl-CoA + PPi + AMP  (c0ra)
   Genes: fig|6666666.1104744.peg.945 or fig|6666666.1104744.peg.1131 or fig|6666666.1104744.peg.1270 or fig|6666666.1104744.peg.3146

573. Deoxylimonate A-ring-lactonohydrolase (rxn06488_c0ra), EC 3.1.1.46
   Deoxylimonate + H2O ⇌ Deoxylimononic acid D-ring-lactone + H+  (c0ra)
   Genes: fig|6666666.1104744.peg.3164

574. 1-tetradecanoyl-sn-glycerol 3-phosphate O-acyltransferase (n-C14:0) (rxn08084_c0ra), EC 2.3.1.51
   1-tetradecanoyl-sn-glycerol 3-phosphate + H+ + Myristoyl-ACP → 1,2-ditetradecanoyl-sn-glycerol 3-phosphate + ACP  (c0ra)
   Genes: fig|6666666.1104744.peg.1269

575. rxn03463 (rxn03463_c0ra), EC 2.4.99.8
   CMP-N-acetylneuraminate + GT1a ⇌ GQ1 + CMP + H+  (c0ra)
   Genes: fig|6666666.1104744.peg.2126

576. Acylneuraminyl hydrolase (rxn03465_c0ra), EC 3.2.1.18
   Neu5Ac + GT1b ⇌ H2O + GQ1  (c0ra)
   Genes: fig|6666666.1104744.peg.3147 or fig|6666666.1104744.peg.1956 or fig|6666666.1104744.peg.3054

577. Lactose galactohydrolase (rxn00816_c0ra), EC 3.2.1.108, 3.2.1.23
   LACT + H2O ⇌ D-Glucose + Galactose  (c0ra)
   Genes: fig|6666666.1104744.peg.1139 or fig|6666666.1104744.peg.3015 or fig|6666666.1104744.peg.224 or fig|6666666.1104744.peg.1811 or fig|6666666.1104744.peg.3674 or fig|6666666.1104744.peg.2919 or fig|6666666.1104744.peg.3674 or fig|6666666.1104744.peg.2919 or fig|6666666.1104744.peg.1811 or fig|6666666.1104744.peg.224 or fig|6666666.1104744.peg.3015 or fig|6666666.1104744.peg.1139

578. D-Glucose-1-phosphate:D-glucose-1-phosphate 6-phosphotransferase (rxn00013_c0ra), EC 2.7.1.41
   2 H+ + 2 Glucose-1-phosphate ⇌ D-glucose-1,6-biphosphate + D-Glucose  (c0ra)
   Genes: fig|6666666.1104744.peg.2347 or fig|6666666.1104744.peg.205 or fig|6666666.1104744.peg.2354

579. D glucose aldose ketose isomerase (rxn00223_c0ra), EC 5.3.1.5
   D-Glucose → D-Fructose  (c0ra)
   Genes: fig|6666666.1104744.peg.2309 Closed in the default model.

580. ATP:D-fructose 6-phosphotransferase (rxn00547_c0ra), EC 2.7.1.1, 2.7.1.4
   D-Fructose + ATP ⇌ ADP + H+ + D-fructose-6-phosphate  (c0ra)
   Genes: fig|6666666.1104744.peg.704

581. D-Mannitol-1-phosphate:NAD+ 5-oxidoreductase (rxn00546_c0ra), EC 1.1.1.17
   NAD + D-mannitol-1-phosphate ⇌ NADH + H+ + D-fructose-6-phosphate  (c0ra)
   Genes: fig|6666666.1104744.peg.1931 or fig|6666666.1104744.peg.1931

582. D mannose 6 phosphate aldose ketose isomerase (rxn00559_c0ra), EC 5.3.1.8
   D-mannose-6-phosphate ⇌ D-fructose-6-phosphate  (c0ra)
   Genes: fig|6666666.1104744.peg.3106

583. alpha-D-Glucose 6-phosphate ketol-isomerase (rxn33602_c0ra), EC 5.3.1.9
   6-O-phosphonato-alpha-D-glucopyranose ⇌ D-fructose-6-phosphate  (c0ra)

584. beta-glucosidase (methyl-alpha-D-glucoside) (rxn09978_c0ra), EC 3.2.1.21
   alpha-Methyl-D-glucoside + H2O ⇌ D-Glucose + Methanol  (c0ra)
   Genes: fig|6666666.1104744.peg.3147 or fig|6666666.1104744.peg.3054 or fig|6666666.1104744.peg.1956

585. beta-glucosidase (rxn09979_c0ra), EC 3.2.1.21
   beta-Methylglucoside + H2O ⇌ D-Glucose + Methanol  (c0ra)
   Genes: fig|6666666.1104744.peg.3147 or fig|6666666.1104744.peg.1956 or fig|6666666.1104744.peg.3054

586. Amylomaltase (maltohexaose) (rxn08129_c0ra), EC 2.4.1.25
   Maltose + Maltohexaose ⇌ Maltoheptaose + D-Glucose  (c0ra)
   Genes: fig|6666666.1104744.peg.310

587. Gal beta1 3GalNAc beta1 4Gal beta1 4Glc beta1 1Cer galactohydrolase (rxn03462_c0ra), EC 3.2.1.23
   GA1 + H2O ⇌ Galactose + GA2  (c0ra)
   Genes: fig|6666666.1104744.peg.3674 or fig|6666666.1104744.peg.2919 or fig|6666666.1104744.peg.3015 or fig|6666666.1104744.peg.1139 or fig|6666666.1104744.peg.1811 or fig|6666666.1104744.peg.224

588. rxn06752 (rxn06752_c0ra), EC 3.2.1.18
   GM2 + H2O ⇌ GA2 + Neu5Ac  (c0ra)
   Genes: fig|6666666.1104744.peg.3147 or fig|6666666.1104744.peg.1956 or fig|6666666.1104744.peg.3054

589. rxn06394 (rxn06394_c0ra), EC 3.2.1.18
   Neu5Ac + LacCer ⇌ GM3 + H2O  (c0ra)
   Genes: fig|6666666.1104744.peg.3147 or fig|6666666.1104744.peg.3054 or fig|6666666.1104744.peg.1956

590. rxn03467 (rxn03467_c0ra), EC 3.2.1.18
   H2O + GT1b ⇌ GD1b + Neu5Ac  (c0ra)
   Genes: fig|6666666.1104744.peg.3054 or fig|6666666.1104744.peg.1956 or fig|6666666.1104744.peg.3147

591. rxn06760 (rxn06760_c0ra), EC 3.2.1.18
   GM1 + Neu5Ac ⇌ H2O + GD1a  (c0ra)
   Genes: fig|6666666.1104744.peg.1956 or fig|6666666.1104744.peg.3054 or fig|6666666.1104744.peg.3147

592. rxn03185 (rxn03185_c0ra), EC 2.4.99.8
   GD1a + CMP-N-acetylneuraminate ⇌ GT1b + CMP + H+  (c0ra)
   Genes: fig|6666666.1104744.peg.2126

593. rxn06759 (rxn06759_c0ra), EC 2.4.99.8
   CMP-N-acetylneuraminate + GM1 ⇌ CMP + H+ + GD1b  (c0ra)
   Genes: fig|6666666.1104744.peg.2126

594. ATP:nucleoside-phosphate phosphotransferase (rxn05814_c0ra), EC 2.7.4.4
   Nucleoside phosphate + ATP ⇌ NDP + ADP  (c0ra)
   Genes: fig|6666666.1104744.peg.1963

595. L-Serine hydro-lyase (adding homocysteine) (rxn00953_c0ra), EC 4.2.1.22
   L-Serine + Homocysteine ⇌ Cystathionine + H2O  (c0ra)
   Genes: fig|6666666.1104744.peg.2628 or fig|6666666.1104744.peg.2628

596. 2,6-dioxo-6-phenylhexanoate:NADP+ delta2-oxidoreductase (rxn02479_c0ra), EC 1.3.1.40
   2,6-Dioxo-6-phenylhexanoate + NADP ⇌ 2,6-Dioxo-6-phenylhexa-3-enoate + NADPH + H+  (c0ra)
   Genes: fig|6666666.1104744.peg.1283

597. diacylglycerol kinase (n-C14:1) (rxn08296_c0ra), EC 2.7.1.107
   1,2-Diacyl-sn-glycerol ditetradec-7-enoyl + ATP ⇌ 1,2-ditetradec-7-enoyl-sn-glycerol 3-phosphate + ADP  (c0ra)
   Genes: fig|6666666.1104744.peg.1988

598. CDP-diacylglycerol synthetase (n-C14:1) (rxn08308_c0ra), EC 2.7.7.41
   CTP + 1,2-ditetradec-7-enoyl-sn-glycerol 3-phosphate ⇌ CDP-1,2-ditetradec-7-enoylglycerol + PPi + H+  (c0ra)
   Genes: fig|6666666.1104744.peg.2297

599. Phosphatidylserine syntase (n-C14:1) (rxn09207_c0ra), EC 2.7.8.8
   L-Serine + CDP-1,2-ditetradec-7-enoylglycerol → CMP + 2 H+ + phosphatidylserine ditetradec-7-enoyl  (c0ra)
   Genes: fig|6666666.1104744.peg.360

600. Phosphatidylserine decarboxylase (n-C14:1) (rxn09199_c0ra), EC 4.1.1.65
   phosphatidylserine ditetradec-7-enoyl + 2 H+ ⇌ phosphatidylethanolamine ditetradec-7-enoyl + CO2  (c0ra)
   Genes: fig|6666666.1104744.peg.358

601. Formate:dihydrofolate ligase (ADP-forming) (rxn01604_c0ra), EC 6.3.4.17
   Dihydrofolate + ATP + Formate ⇌ 10-Formyldihydrofolate + ADP + Phosphate  (c0ra)
   Genes: fig|6666666.1104744.peg.229

602. O3 acetyl L serine thiosulfate 2 amino 2 carboxyethyltransferase reducing L cysteine forming (rxn05733_c0ra), EC 2.5.1.47, 2.5.1.49
   H2S2O3 + O-Acetyl-L-serine + trdrd → Acetate + Sulfite + H+ + L-Cysteine + trdox  (c0ra)
   Genes: fig|6666666.1104744.peg.2042 or fig|6666666.1104744.peg.88 or fig|6666666.1104744.peg.2106

603. rxn02687 (rxn02687_c0ra), EC 1.1.1.379, 1.2.1.-
   (R)-Mandelate + NAD ⇌ Benzoylformate + NADH + H+  (c0ra)
   Genes: fig|6666666.1104744.peg.2404

604. 4-methyl-pentanoyl-ACP:malonyl-[acyl-carrier-protein] C-acyltransferase (decarboxylating) (rxn05413_c0ra), EC 2.3.1.0
   4-methyl-pentanoyl-ACP + Malonyl-acyl-carrierprotein- → 6-methyl-3-oxo-heptanoyl-ACP + CO2 + ACP  (c0ra)
   Genes: (fig|6666666.1104744.peg.3400 or fig|6666666.1104744.peg.2093) and (fig|6666666.1104744.peg.3394)

605. reduced riboflavin NAD plus oxidoreductase (rxn08521_c0ra), EC 1.5.1.30, 1.5.1.41
   Riboflavin + NADH + 2 H+ ⇌ Reduced riboflavin + NAD  (c0ra)
   Genes: fig|6666666.1104744.peg.3470

606. NAD(P) transhydrogenase (rxn10125_c0ra), EC 1.6.1.1
   NADH + NADP ⇌ NAD + NADPH  (c0ra)
   Genes: (fig|6666666.1104744.peg.1094 or fig|6666666.1104744.peg.1393) and unknown gene

607. NAD kinase (dTTP) (rxn10060_c0ra), EC 2.7.1.23
   TTP + NAD ⇌ NADP + H+ + dTDP  (c0ra)
   Genes: fig|6666666.1104744.peg.2123

608. methionyl aminopeptidase (rxn12638_c0ra)
   gly-pro-L + H2O → Glycine + L-Proline  (c0ra)
   Genes: fig|6666666.1104744.peg.65 or fig|6666666.1104744.peg.469

609. FACOAL150(anteiso) (rxn05248_c0ra), EC 6.2.1.3
   fa4 + ATP + CoA → fa4coa + PPi + AMP  (c0ra)
   Genes: fig|6666666.1104744.peg.3146 or fig|6666666.1104744.peg.945 or fig|6666666.1104744.peg.1131 or fig|6666666.1104744.peg.1270

610. 1-tetradecanoyl-sn-glycerol 3-phosphate O-acyltransferase (n-C12:0) (rxn08083_c0ra), EC 2.3.1.51
   Dodecanoyl-ACP + H+ + 1-dodecanoyl-sn-glycerol 3-phosphate → 1,2-didodecanoyl-sn-glycerol 3-phosphate + ACP  (c0ra)
   Genes: fig|6666666.1104744.peg.1269

611. CDP-diacylglycerol synthetase (n-C12:0) (rxn08306_c0ra), EC 2.7.7.41
   CTP + 1,2-didodecanoyl-sn-glycerol 3-phosphate ⇌ CDP-1,2-didodecanoylglycerol + PPi + H+  (c0ra)
   Genes: fig|6666666.1104744.peg.2297

612. Phosphatidylserine syntase (n-C12:0) (rxn09205_c0ra), EC 2.7.8.8
   L-Serine + CDP-1,2-didodecanoylglycerol → CMP + 2 H+ + phosphatidylserine didodecanoyl  (c0ra)
   Genes: fig|6666666.1104744.peg.360